Cardiolipin Biosynthesis CL(18:4(6Z,9Z,12Z,15Z)/18:2(9Z,12Z)/18:1(9Z)/22:5(4Z,7Z,10Z,13Z,16Z)) (SMP0219893)

Organism: Homo sapiens
Category: Metabolite Pathway / Metabolic

Description:
Cardiolipin (CL) is an important component of the inner mitochondrial membrane where it constitutes about 20% of the total lipid composition. It is essential for the optimal function of numerous enzymes that are involved in mitochondrial energy metabolism (Wikipedia). Cardiolipin biosynthesis occurs mainly in the mitochondria, but there also exists an alternative synthesis route for CDP-diacylglycerol that takes place in the endoplasmic reticulum. This second route may supplement this pathway. All membrane-localized enzymes are coloured dark green in the image. First, dihydroxyacetone phosphate (or glycerone phosphate) from glycolysis is used by the cytosolic enzyme glycerol-3-phosphate dehydrogenase [NAD(+)] to synthesize sn-glycerol 3-phosphate. Second, the mitochondrial outer membrane enzyme glycerol-3-phosphate acyltransferase esterifies an acyl-group to the sn-1 position of sn-glycerol 3-phosphate to form 1-acyl-sn-glycerol 3-phosphate (lysophosphatidic acid or LPA). Third, the enzyme 1-acyl-sn-glycerol-3-phosphate acyltransferase converts LPA into phosphatidic acid (PA or 1,2-diacyl-sn-glycerol 3-phosphate) by esterifying an acyl-group to the sn-2 position of the glycerol backbone. PA is then transferred to the inner mitochondrial membrane to continue cardiolipin synthesis. Fourth, magnesium-dependent phosphatidate cytidylyltransferase catalyzes the conversion of PA into CDP-diacylglycerol. Fifth, CDP-diacylglycerol--glycerol-3-phosphate 3-phosphatidyltransferase synthesizes phosphatidylglycerophosphate (PGP). Sixth, phosphatidylglycerophosphatase and protein-tyrosine phosphatase dephosphorylates PGP to form phosphatidylglycerol (PG). Last, cardiolipin synthase catalyzes the synthesis of cardiolipin by transferring a phosphatidyl group from a second CDP-diacylglycerol to PG. It requires a divalent metal cation cofactor.

Reactions among these elements:
1. Dihydroxyacetone phosphate + NADH => Glycerol 3-phosphate + NAD; catalysed by Glycerol-3-phosphate dehydrogenase [NAD(+)], cytoplasmic (GPD1)
2. Stearidonoyl-CoA + Glycerol 3-phosphate => Coenzyme A + LysoPA(18:4(6Z,9Z,12Z,15Z)/0:0); catalysed by Glycerol-3-phosphate acyltransferase (GPAM)

Proteins:
Glycerol-3-phosphate dehydrogenase [NAD(+)], cytoplasmic (GPD1, P21695); 1-Acyl-sn-glycerol-3-phosphate acyltransferase epsilon (AGPAT5, Q9NUQ2); Phosphatidate cytidylyltransferase 2 (CDS2, O95674); CDP-diacylglycerol--glycerol-3-phosphate 3-phosphatidyltransferase, mitochondrial (PGS1, Q32NB8); Phosphatidylglycerophosphatase and protein-tyrosine phosphatase 1 (PTPMT1, Q8WUK0); Cardiolipin synthase (CRLS1, Q9UJA2); Glycerol-3-phosphate acyltransferase

Genes in the diagram:
GPAM

Metabolites:
CDP-DG(18:1(9Z)/22:5(4Z,7Z,10Z,13Z,16Z)); Coenzyme A; Cytidine monophosphate; Cytidine triphosphate; Dihydroxyacetone phosphate; Glycerol 3-phosphate; Hydrogen Ion; Linoleoyl-CoA; LysoPA(18:4(6Z,9Z,12Z,15Z)/0:0); NAD; NADH; PA(18:4(6Z,9Z,12Z,15Z)/18:2(9Z,12Z)); PG(16:0/16:0); Phosphate; Pyrophosphate; Stearidonoyl-CoA; Water

References:
PMID 16678169, PMID 21173190, PMID 22409430, PMID 16460752, PMID 24549054, PMID 7772607, PMID 14702039, PMID 17974005